One subsystem of Path2Models BMID000000140547, a genome-scale metabolic model of Prosthecochloris aestuarii (strain DSM 271 / SK 413): 1 reaction and 1 gene.
The model assigns no subsystems; reactions are grouped by the KEGG pathway of their KEGG reaction, so a group may be only a fragment of its pathway. Arrows are two-way because the pipeline did not curate directions.

1. Penicillin hydrolase, EC 3.5.2.6
   H2O + penicillin <=> penicilloic acid  (intracellular)
   Genes: Paes_1435

Subsystem: Penicillin and cephalosporin biosynthesis